# De Novo Triacylglycerol Biosynthesis TG(16:0/16:0/20:3(8Z,11Z,14Z)) (SMP0032736, PW033636)

Organism: Homo sapiens
Category: Metabolic

## Description
A triglyceride (TG, triacylglycerol, TAG, or triacylglyceride) is an ester derived from glycerol and three fatty acids. Triglycerides are the main constituents of body fat in humans and other animals, as well as vegetable fat. They are also present in the blood to enable the bidirectional transference of adipose fat and blood glucose from the liver, and are a major component of human skin oils. (Wikipedia) De novo biosynthesis of triglycerides is also known as the phosphatidic acid pathway, and it is mainly associated with the liver and adipose tissue. All membrane-localized enzymes are coloured dark green in the image. First, dihydroxyacetone phosphate (or glycerone phosphate) from glycolysis is used by the cytosolic enzyme glycerol-3-phosphate dehydrogenase [NAD(+)] to synthesize sn-glycerol 3-phosphate. Second, the mitochondrial outer membrane enzyme glycerol-3-phosphate acyltransferase esterifies an acyl-group to the sn-1 position of sn-glycerol 3-phosphate to form 1-acyl-sn-glycerol 3-phosphate (lysophosphatidic acid or LPA). The next three steps are localized to the endoplasmic reticulum membrane. The enzyme 1-acyl-sn-glycerol-3-phosphate acyltransferase converts LPA into phosphatidic acid (1,2-diacyl-sn-glycerol 3-phosphate) by esterifying an acyl-group to the sn-2 position of the glycerol backbone. Next, magnesium-dependent phosphatidate phosphatase catalyzes the conversion of phosphatidic acid into diacylglycerol. Last, the enzyme diacylglycerol O-acyltransferase synthesizes triacylglycerol from diacylglycerol and a fatty acyl-CoA.

## Proteins
Glycerol-3-phosphate acyltransferase 1, mitochondrial (GPAM, Q9HCL2); Glycerol-3-phosphate dehydrogenase [NAD(+)], cytoplasmic (GPD1, P21695); 1-acyl-sn-glycerol-3-phosphate acyltransferase alpha (AGPAT1, Q99943); Diacylglycerol O-acyltransferase 1 (DGAT1, O75907); Phosphatidate phosphatase LPIN1 (LPIN1, Q14693)

## Metabolites
Coenzyme A; DG(16:0/16:0/0:0); Dihomo-gamma-Linolenoyl-CoA; Dihydroxyacetone phosphate; Glycerol 3-phosphate; Hydrogen Ion; LPA(16:0/0:0); NAD; NADH; PA(16:0/16:0); Palmityl-CoA; Phosphate; TG(16:0/16:0/20:3(8Z,11Z,14Z)); Water

## Reactions and transport
1. NADH + Dihydroxyacetone phosphate + Hydrogen Ion => NAD + Glycerol 3-phosphate; enzyme: Glycerol-3-phosphate dehydrogenase [NAD(+)], cytoplasmic (GPD1)
2. Palmityl-CoA + Glycerol 3-phosphate => Coenzyme A + LPA(16:0/0:0); enzyme: Glycerol-3-phosphate acyltransferase 1, mitochondrial (GPAM)
3. Palmityl-CoA + LPA(16:0/0:0) => Coenzyme A + PA(16:0/16:0); enzyme: 1-acyl-sn-glycerol-3-phosphate acyltransferase alpha (AGPAT1)
4. Water + PA(16:0/16:0) => DG(16:0/16:0/0:0) + Phosphate; enzyme: Phosphatidate phosphatase LPIN1 (LPIN1)
5. Dihomo-gamma-Linolenoyl-CoA + DG(16:0/16:0/0:0) => Coenzyme A + TG(16:0/16:0/20:3(8Z,11Z,14Z)); enzyme: Diacylglycerol O-acyltransferase 1 (DGAT1)

## Linked pathways
Glycolysis via Dihydroxyacetone phosphate

## References
PMID 18238778, PMID 21873652, PMID 16214399, PMID 8944226, PMID 24549054, PMID 7772607, PMID 14702039, PMID 17974005